Miscellaneous in Vibrio parahaemolyticus SNUVpS 1
Subsystem of AGORA2 Vibrio parahaemolyticus SNUVpS 1, a genome-scale metabolic model of Vibrio parahaemolyticus SNUVpS 1, version 2.01. It holds 15 reactions and 47 genes.

1. ADP:alpha-D-aldose-1-phosphate adenylyltransferase (AAPAT)
   ADP + beta-L-Aldose 1-phosphate <=> ADP-aldose + phosphate  (cytosol)
   Genes: WP_017449010.1 or WP_005464869.1

2. Amide hydrolase (AMDH)
   Amide + H2O <=> R total + Ammonium  (cytosol)
   Genes: (WP_017449459.1 or C748_RS0101500 or C748_RS0122400) or C748_RS0111035 or (WP_017448884.1 or C748_RS0116910)

3. cyclic 2,3-diphosphoglycerate synthase (CSDPGS)
   2,3-bisphosphonato-D-glycerate(5-) + ATP + H+ <=> ADP + Cyclic 2,3-bisphospho-D-glycerate + phosphate  (cytosol)
   Genes: WP_005380896.1 or C748_RS0119490

4. D-Glyceraldehyde 3-phosphate phosphatase (GLYALDPP)
   L-arginine + Glyceraldehyde 3-phosphate <=> H+ + L-N2-(2-Carboxyethyl)arginine + phosphate  (cytosol)
   Genes: C748_RS0123155 or WP_005455110.1

5. Carboxylic Acid Dissociation (H2CO3D), EC 4.2.1.1
   CO2 + H2O <=> H+ + Bicarbonate  (cytosol)
   Genes: WP_017447259.1 or WP_005462578.1 or C748_RS0105510 or C748_RS0109085 or C748_RS0101880 or WP_017448014.1

6. Peptidylproline Cis-Trans-Isomerase (HMR_9492), EC 5.2.1.8
   Peptidylproline-(Omega=0) <=> Peptidylproline-(Omega=180)  (cytosol)
   Genes: WP_017448056.1 or WP_005482527.1

7. Methylated-DNA-[Protein]-Cysteine S-Methyltransferase (HMR_9498), EC 2.1.1.63
   Protein-L-Cysteine + Dna-Containing-6-O-Methylguanine <=> Protein-S-Methyl-L-Cysteine + Dna-Containing-Guanine  (cytosol)
   Genes: C748_RS0114325 or WP_017447400.1 or WP_005480776.1

8. Aminoacyl-tRNA Aminoacylhydrolase (HMR_9522), EC 3.1.1.29
   N-Substituted-Aminoacyl-tRNA + H2O => N-Substituted-Amino-Acid + tRNA  (cytosol)
   Genes: C748_RS0104885 or C748_RS0114505

9. alcohol:NAD+ oxidoreductase (OHNADOR)
   2-Hydroxymethylnaphthalene + NAD+ <=> 2-Naphthaldehyde + H+ + NADH  (cytosol)
   Genes: WP_017447934.1 or C748_RS0110470 or WP_017448497.1 or WP_017449102.1 or C748_RS0109580 or WP_024699881.1 or WP_017447135.1 or C748_RS0110380 or WP_005461954.1 or C748_RS0113125 or WP_017448174.1 or C748_RS0107375

10. alcohol:NAD+ oxidoreductase (OHOR)
   1-Hydroxymethylnaphthalene + NAD+ <=> 1-Naphthaldehyde + H+ + NADH  (cytosol)
   Genes: WP_017447135.1 or WP_024699881.1 or WP_017449102.1 or C748_RS0109580 or WP_017448497.1 or WP_017447934.1 or C748_RS0110470 or C748_RS0107375 or WP_017448174.1 or C748_RS0113125 or WP_005461954.1 or C748_RS0110380

11. NAD+:peptide-diphthamide N-(ADP-D-ribosyl)transferase (PDT)
   NAD+ + Peptide diphthamide <=> H+ + Nicotinamide + Peptide N-(ADP-D-ribosyl)diphthamide  (cytosol)
   Genes: WP_005494080.1 or C748_RS0105905

12. primary_alcohol:NAD+ oxidoreductase (POHNADOR)
   Primary alcohol + NAD+ <=> Aldehyde + H+ + NADH  (cytosol)
   Genes: C748_RS0110380 or WP_017448174.1 or WP_005461954.1 or C748_RS0113125 or C748_RS0107375 or WP_017448497.1 or C748_RS0110470 or WP_017447934.1 or C748_RS0109580 or WP_017449102.1 or WP_024699881.1 or WP_017447135.1

13. [Acetyl-CoA carboxylase] phosphate phosphohydrolase (PPH)
   [Acetyl-CoA carboxylase] phosphate + H2O <=> [Acetyl-CoA carboxylase] + H+ + phosphate  (cytosol)
   Genes: WP_017448357.1

14. Peroxidase (Multiple Substrates) (PRDX), EC 1.11.1.21, 1.11.1.6, 1.11.1.7
   Hydrogen peroxide + methanol => formaldehyde + 2 H2O  (cytosol)
   Genes: (C748_RS0104985 or C748_RS0108680 or C748_RS0108065 or WP_025983336.1 or C748_RS0102275 or WP_017448421.1) or (WP_005381738.1 or C748_RS0108065 or C748_RS0104985)

15. Secondary_alcohol:NAD+ oxidoreductase (SOHOR)
   Secondary alcohol + NAD+ <=> H+ + Ketone + NADH  (cytosol)
   Genes: WP_017448174.1 or C748_RS0113125 or WP_005461954.1 or C748_RS0110380 or C748_RS0107375 or C748_RS0109580 or WP_017449102.1 or WP_017448497.1 or WP_017447934.1 or C748_RS0110470 or WP_017447135.1 or WP_024699881.1

Genes: WP_017449010.1, WP_005464869.1, WP_017449459.1, C748_RS0101500, C748_RS0122400, C748_RS0111035, WP_017448884.1, C748_RS0116910, WP_005380896.1, C748_RS0119490, C748_RS0123155, WP_005455110.1, WP_017447259.1, WP_005462578.1, C748_RS0105510, C748_RS0109085, C748_RS0101880, WP_017448014.1, WP_017448056.1, WP_005482527.1, C748_RS0114325, WP_017447400.1, WP_005480776.1, C748_RS0104885, C748_RS0114505, WP_017447934.1, C748_RS0110470, WP_017448497.1, WP_017449102.1, C748_RS0109580, WP_024699881.1, WP_017447135.1, C748_RS0110380, WP_005461954.1, C748_RS0113125, WP_017448174.1, C748_RS0107375, WP_005494080.1, C748_RS0105905, WP_017448357.1, C748_RS0104985, C748_RS0108680, C748_RS0108065, WP_025983336.1, C748_RS0102275, WP_017448421.1, WP_005381738.1